# Cardiolipin Biosynthesis CL(10:0/15:0/20:1(13Z)/23:1(11Z)) (SMP0004074, PW004872)

Organism: Saccharomyces cerevisiae
Category: Metabolite Pathway / Metabolic

## Description
The biosynthesis of cardiolipin (CL) begins in the endoplasmic reticulum. Glycerone phosphate interacts with an NADPH resulting in the release of NADP and glycerol 3-phosphate. Glycerol 3-phosphate reacts with glycerol-3-phosphate O-acyltransferase resulting in the release of 1-acyl-sn-glycerol 3-phosphate (lysophosphatidic acid or LysoPA). The resulting compound reacts with an acyl-CoA via lysophosphatidate acyltransferase, resulting in the release of a phosphatidic acid (PA or 1,2-diacyl-sn-glycerol 3-phosphate). Phosphatidic acid is transported to the mitochondrial outer membrane. Once in, it gets transported into the mitochondrial inner membrane. The phosphatidic acid reacts with cytidine triphosphate through a phosphatidate cytidyltransferase resulting in the release of a CDP-diacylglycerol (CDP-DG). The resulting compound reacts with a glycerol 3-phosphate through a CDP-diacylglycerol-glycerol-3-phosphate 3-phosphatidyltransferase resulting in the release of cytidine monophosphate and phosphatidylglycerophosphate (PGP). PGP reacts with phosphatidylglycerophosphatase GEP4 resulting in the release of phosphatidylglycerol (PG). PG reacts with a CDP-DG through a cardiolipin synthase resulting in the release of CL and cytidine monophosphate. Cardiolipin remodelling begins with the removal of an acyl chain to form 1-monolysocardiolipin (1-MLCL) via the lipase Cld1p. This is followed by the enzyme Taz1p transferring an acyl chain from a phospholipid (e.g. phosphatidylcholine) to reform cardiolipin.

## Reactions and transport
1. Hydrogen Ion + Glycerone phosphate + NADPH => NADP + Glycerol 3-phosphate
2. (2E)-Hexadecenoyl-CoA + Glycerol 3-phosphate => Coenzyme A + 1-palmitoylglycerol 3-phosphate; catalysed by Glycerol-3-phosphate O-acyltransferase (GPT2, SCT1)
3. Palmityl-CoA + 1-palmitoylglycerol 3-phosphate => Coenzyme A + PA(10:0/15:0); catalysed by oleoyl-CoA: lysophosphatidate acyltransferase (LOA1, ALE1, TGL4, SLC1, TGL5)
4. Transport: PA(10:0/15:0) [Endoplasmic Reticulum] => PA(10:0/15:0) [Mitochondrial Outer Membrane]; transporter: ERMES COMPLEX (MMM1, MDM12, MDM10, MDM34)
5. Transport: PA(10:0/15:0) [Mitochondrial Outer Membrane] => PA(10:0/15:0) [Inner Membrane]; transporter: Ups1/Mdm35p heterodimer (UPS1, MDM35)
6. PA(10:0/15:0) + Cytidine triphosphate + Hydrogen Ion => CDP-DG(10:0/15:0) + Pyrophosphate; catalysed by Phosphatidate cytidylyltransferase (CDS1, TAM41); EC 2.7.7.41
7. CDP-DG(10:0/15:0) + Glycerol 3-phosphate => Cytidine monophosphate + PGP(16:0/16:0) + Hydrogen Ion; catalysed by CDP-diacylglycerol--glycerol-3-phosphate 3-phosphatidyltransferase (PGS1); EC 2.7.8.5
8. Water + PGP(16:0/16:0) => PG(16:0/16:0) + Phosphate; catalysed by Phosphatidylglycerophosphatase GEP4, mitochondrial (GEP4); EC 3.1.3.27
9. PG(16:0/16:0) + CDP-DG(20:1(13Z)/23:1(11Z)) => Cytidine monophosphate + CL(10:0/15:0/20:1(13Z)/23:1(11Z)) + Hydrogen Ion; catalysed by Cardiolipin synthase (CMP-forming) (CRD1); EC 2.7.8.41
10. CL(10:0/15:0/20:1(13Z)/23:1(11Z)) => CL(10:0/15:0/20:1(13Z)/23:1(11Z)) (the change is not specified)
11. CL(10:0/15:0/20:1(13Z)/23:1(11Z)) => 1-MLCL(0:0/10:0/15:0/20:1(13Z)); catalysed by lipase Cldp1 (CENPK1137D_3078)
12. 1-MLCL(0:0/10:0/15:0/20:1(13Z)) => 2-MLCL(16:0/16:0/16:0/0:0)
13. 2-MLCL(16:0/16:0/16:0/0:0) => 2-MLCL(16:0/16:0/16:0/0:0) (the change is not specified)
14. 2-MLCL(16:0/16:0/16:0/0:0) => CL(10:0/15:0/20:1(13Z)/23:1(11Z)); catalysed by transacylase Taz1p (CENPK1137D_1833)

## Proteins
Glycerol-3-phosphate O-acyltransferase 2 (GPT2, P36148); Glycerol-3-phosphate O-acyltransferase 1 (SCT1, P32784); acyl-CoA:lyso-phospholipid acyltransferase (ALE1, Q08548); Probable 1-acyl-sn-glycerol-3-phosphate acyltransferase (SLC1, P33333); Lipase 4 (TGL4, P36165); Lysophosphatidic acid:oleoyl-CoA acyltransferase 1 (LOA1, Q06508); Lipase 5 (TGL5, Q12043); CDP-diacylglycerol--glycerol-3-phosphate 3-phosphatidyltransferase (PGS1, P25578); Phosphatidate cytidylyltransferase, mitochondrial (TAM41, P53230); Phosphatidylglycerophosphatase GEP4, mitochondrial (GEP4, P38812); Protein UPS1, mitochondrial (UPS1, Q05776); Mitochondrial distribution and morphology protein 34 (MDM34, P53083); Phosphatidate cytidylyltransferase (CDS1, P38221); Mitochondrial distribution and morphology protein 35 (MDM35, O60200); Maintenance of mitochondrial morphology protein 1 (MMM1, P41800); Mitochondrial distribution and morphology protein 10 (MDM10, P18409); Mitochondrial distribution and morphology protein 12 (MDM12, Q92328); Cardiolipin synthase (CMP-forming) (CRD1, Q07560); lipase Cldp1 (CENPK1137D_3078, N1P9W4); transacylase Taz1p (CENPK1137D_1833, N1NWI7)

## Metabolites
(2E)-Hexadecenoyl-CoA; 1-MLCL(0:0/10:0/15:0/20:1(13Z)); 1-palmitoylglycerol 3-phosphate; 2-MLCL(16:0/16:0/16:0/0:0); CDP-DG(10:0/15:0); CDP-DG(20:1(13Z)/23:1(11Z)); CL(10:0/15:0/20:1(13Z)/23:1(11Z)); Coenzyme A; Cytidine monophosphate; Cytidine triphosphate; Glycerol 3-phosphate; Glycerone phosphate; Hydrogen Ion; NADP; NADPH; PA(10:0/15:0); PG(16:0/16:0); PGP(16:0/16:0); Palmityl-CoA; Phosphate; Pyrophosphate; Water

## References
PMID 8196651, PMID 7961476, PMID 15210723, PMID 7476212, PMID 8789261, PMID 9169874, PMID 11544256, PMID 8196765, PMID 24374639, PMID 7608137, PMID 1332308, PMID 8972579, PMID 8203164